SRR22360819_bin.26 (ParkinsonLab/Chicken_microbiome): N10-formyl-tetrahydrofolate biosynthesis
Organism: an organism or community that the file does not name
6 reactions and 3 genes.

1. 5-Methyltetrahydrofolate:L-homocysteine S-methyltransferase, EC 2.1.1.13
   Homocysteine + 5-Methyltetrahydrofolate → L-Methionine + Tetrahydrofolate  (cytosol)
   Genes: k141_48481_5166_6755

2. TMDSf, EC 2.1.1.45
   5-10-Methylenetetrahydrofolate + dUMP + FMNH2 ⇌ H+ + FMN + Tetrahydrofolate + dTMP  (cytosol)
   Genes: k141_4637_7152_7952

3. 5,10-methylenetetrahydrofolate:NADP+ oxidoreductase, EC 1.5.1.5
   NADP + 5-10-Methylenetetrahydrofolate ⇌ NADPH + 5-10-Methenyltetrahydrofolate  (cytosol)
   Genes: k141_179117_16003_15161

4. 5,10-Methenyltetrahydrofolate 5-hydrolase(decyclizing), EC 3.5.4.9
   H2O + 5-10-Methenyltetrahydrofolate ⇌ H+ + 10-Formyltetrahydrofolate  (cytosol)
   Genes: k141_179117_16003_15161

5. 5,10-Methylenetetrahydrofolate:dUMP C-methyltransferase, EC 2.1.1.45
   5-10-Methylenetetrahydrofolate + dUMP → dTMP + Dihydrofolate  (cytosol)
   Genes: k141_4637_7152_7952

6. 5-methyltetrahydropteroyltri-L-glutamate:L-selenohomocysteine Se-methyltransferase, EC 2.1.1.13
   5-Methyltetrahydropteroyltri-L-glutamate + Selenohomocysteine ⇌ Selenomethionine + Tetrahydropteroyltri-L-glutamate  (cytosol)
   Genes: k141_48481_5166_6755